A KEGG organism pathway
Organism: Campylobacter lari RM16701 (Prokaryotes > Bacteria > Campylobacterota > Campylobacter)
Genes are placed on KEGG's reference pathway by orthology. The organism may not use every step.

## Interactions and regulation (reference wiring, genes placed by orthology)
  cmeA/UPTC16701_0955 [acrA] binds cmeB/UPTC16701_0956 [acrB].
  The complex of cmeA/UPTC16701_0955 [acrA] + cmeB/UPTC16701_0956 [acrB] binds UPTC16701_0954 [tolC].
  lpxA activates KDO2-lipid A.

## Genes
  eptC (UPTC16701_0053): phosphoethanolamine transferase [K03760; EC 2.7.8.43]
  amiA (UPTC16701_0620): N-acetylmuramoyl-L-alanine amidase [K01448; EC 3.5.1.28]
  htrA (UPTC16701_0793): periplasmic heat shock serine protease HtrA, Do family [K04771; EC 3.4.21.107]
  UPTC16701_0955: RND family efflux transporter, membrane fusion subunit [K03585]
  cmeA (UPTC16701_1527): multidrug efflux system CmeABC, periplasmic fusion protein CmeA [K03585]
  UPTC16701_0956: efflux system, integral membrane component [K18138]
  cmeB (UPTC16701_1528): multidrug efflux system CmeABC, inner membrane drug transporter CmeB [K18138]
  UPTC16701_0954: type I secretion system, outer membrane protein, TolC family [K12340]
  lpxA (UPTC16701_1370): UDP-N-acetylglucosamine acyltransferase [K00677; EC 2.3.1.129]

Name of this pathway: Cationic antimicrobial peptide (CAMP) resistance - Campylobacter lari RM16701
KEGG pathway clr01503
Class: Human Diseases > Drug resistance: antimicrobial

Cationic antimicrobial peptides (CAMPs) play an important role in host defense against microbial infection and are key components of the innate immune response. These are found among all classes of life ranging from prokaryotes to humans. In addition to the natural peptides, thousands of synthetic variants have been produced. CAMPs weaken the integrity of the bacterial inner and outer membranes and subsequently kill bacterial cells. On the other hand, bacteria have developed a number of mechanisms against CAMPs. These resistance mechanisms include decreased affinity to CAMPs by substitution of anionic cell surface constituents with cationic molecules; biosynthesis and crosslinking of cell envelope components; external trapping mechanisms that bind or neutralize the CAMPs by direct secretion of proteins, or the release of CAMPs binding molecules from the host cell surface; membrane efflux pumps; and production of peptidases.
